# Inositol phosphate metabolism - Thermofilum adornatum 1910b
KEGG pathway thb00562
Organism: Thermofilum adornatum 1910b (Prokaryotes > Archaea > Thermoproteota > Thermofilum)
Derived from the reference map by orthology, which does not show that the pathway is active here.
Class: Metabolism > Carbohydrate metabolism

Reactions:
1D-myo-Inositol 3-phosphate => myo-Inositol. 1D-myo-Inositol 3-phosphate + H2O <=> myo-Inositol + Orthophosphate (R01187, EC 3.1.3.25). Catalysed by myo-inositol-1(or 4)-monophosphatase: N186_01855.
Inositol 1-phosphate => myo-Inositol. Inositol 1-phosphate + H2O <=> myo-Inositol + Orthophosphate (R01185, EC 3.1.3.25). Catalysed by myo-inositol-1(or 4)-monophosphatase: N186_01855.
Glycerone phosphate => D-Glyceraldehyde 3-phosphate. D-Glyceraldehyde 3-phosphate <=> Glycerone phosphate (R01015, EC 5.3.1.1). Catalysed by triosephosphate isomerase (TIM): N186_05840.
1D-myo-Inositol 3-phosphate => CDP-1L-myo-inositol. CTP + 1D-myo-Inositol 3-phosphate <=> Diphosphate + CDP-1L-myo-inositol (R09669, EC 2.7.7.74). Catalysed by 1L-myo-inositol 1-phosphate cytidylyltransferase: N186_00105.
myo-Inositol 4-phosphate => myo-Inositol. myo-Inositol 4-phosphate + H2O <=> myo-Inositol + Orthophosphate (R01186, EC 3.1.3.25). Catalysed by myo-inositol-1(or 4)-monophosphatase: N186_01855.
D-Glucose 6-phosphate <=> 1D-myo-Inositol 3-phosphate (R07324, EC 5.5.1.4). Catalysed by myo-inositol-1-phosphate synthase: N186_00320.
